AGORA2 Blautia torques ERR2221189: Starch and sucrose metabolism
Organism: Blautia torques ERR2221189
9 reactions and 6 genes.

reaction | equation | compartment | EC | gene rule | PMID
Amylomaltase (maltotriose) | Maltose + maltotriose → D-glucose + Maltotetraose | cytosol | 2.4.1.25 | ERR2221189.contigs.RAST.CDS.1441 | -
Amylomaltase (maltotetraose) | Maltose + Maltotetraose → D-glucose + maltopentaose | cytosol | 2.4.1.25 | ERR2221189.contigs.RAST.CDS.1441 | -
Amylomaltase (maltopentaose) | Maltose + maltopentaose → D-glucose + Maltohexaose | cytosol | 2.4.1.25 | ERR2221189.contigs.RAST.CDS.1441 | -
Amylomaltase (maltohexaose) | Maltose + Maltohexaose → D-glucose + maltoheptaose | cytosol | 2.4.1.25 | ERR2221189.contigs.RAST.CDS.1441 | -
glycogen synthase (ADPGlc) | ADP alpha-D-glucoside(2-) → ADP + Glycogen + H+ | cytosol | 2.4.1.21 | ERR2221189.contigs.RAST.CDS.1003 | -
glycogen phosphorylase | Glycogen + phosphate → D-Glucose 1-phosphate | cytosol | - | ERR2221189.contigs.RAST.CDS.289 or ERR2221189.contigs.RAST.CDS.1442 | -
Alpha-Glucosidase | H2O + Maltose → 2 D-glucose | cytosol | 3.2.1.20 | ERR2221189.contigs.RAST.CDS.986 | -
maltose-6-phosphate hydrolase | H2O + Maltose 6-phosphate → D-Glucose 6-phosphate + D-glucose | cytosol | 3.2.1.122 | - | -
trehalose-6-phosphate hydrolase | H2O + alpha,alpha-Trehalose 6-phosphate → D-Glucose 6-phosphate + D-glucose | cytosol | 3.2.1.93 | ERR2221189.contigs.RAST.CDS.2509 | -

Genes: ERR2221189.contigs.RAST.CDS.1441, ERR2221189.contigs.RAST.CDS.289, ERR2221189.contigs.RAST.CDS.1442, ERR2221189.contigs.RAST.CDS.1003, ERR2221189.contigs.RAST.CDS.986, ERR2221189.contigs.RAST.CDS.2509